Pathway: Proteasome - Mycobacterium avium subsp. paratuberculosis E93
KEGG pathway mavu03050
Organism: Mycobacterium avium subsp. paratuberculosis E93 (Prokaryotes > Bacteria > Actinomycetota > Mycobacterium)
Projected from a reference pathway through KEGG orthologs, so not all of it need apply to this organism.
Class: Genetic Information Processing > Folding, sorting and degradation

Genes
* RE97_09935: ATPase AAA [K13527]
* RE97_09960: proteasome subunit alpha [K03432; EC 3.4.25.1]
* RE97_09955: proteasome subunit beta [K03433; EC 3.4.25.1]
